NT5049 (franciscozorrilla/melanie_screen_GEMs): 4 hydroxyphenylacetate catabolism
Organism: an organism or community that the file does not name
7 reactions and 2 genes.
The model file names no subsystems; reactions are grouped by the subsystem or pathway that their identifiers have in BiGG, VMH, KEGG or MetaCyc, so a group may be only a fragment of its pathway.

1. 4 hydroxyphenylacetate 3 monooxygenase nadh (HPA3MO), EC 1.14.14.9
   H+ + NADH + O2 + 4-Hydroxyphenylacetate → H2O + NAD+ + 3-4-Dihydroxyphenylacetate  (cytosol)

2. 3 4 dihydroxyphenylacetate 2 3 dioxygenase (DHPDO), EC 1.13.11.15
   O2 + 3-4-Dihydroxyphenylacetate → H+ + 2-Hydroxy-5-carboxymethylmuconate-Semialdehyde  (cytosol)
   Genes: NZ_LR699004_1_3828

3. 4 carboxy 2 hydroxymuconate 6 semialdehyde dehydrogenase (CMCMSAD), EC 1.2.1.60
   H2O + NAD+ + 2-Hydroxy-5-carboxymethylmuconate-Semialdehyde → 2 H+ + NADH + 5-Carboxymethyl-2-hydroxymuconate  (cytosol)

4. 5 carboxymethyl 2 hydroxymuconate delta isomerase (CMHMI), EC 5.3.3.10
   5-Carboxymethyl-2-hydroxymuconate → 5-Carboxy-2-oxohept-3-enedioate  (cytosol)

5. 5 carboxy 2 oxohept 3 enedioate decarboxylation (OPTCCL)
   H+ + 5-Carboxy-2-oxohept-3-enedioate → CO2 + 2-Hydroxyhepta-2-4-dienedioate  (cytosol)
   Genes: NZ_LR699004_1_1707

6. 2hh24dd hydratase (2HH24DDH)
   H2O + 2-Hydroxyhepta-2-4-dienedioate → 4-Hydroxy-2-ketopimelate  (cytosol)

7. 4h2kpi Lyase (4H2KPILY), EC 4.1.2.52
   4-Hydroxy-2-ketopimelate → Pyruvate + Succinic semialdehyde  (cytosol)

Genes: NZ_LR699004_1_3828, NZ_LR699004_1_1707